Murein Recycling in an organism or community that the file does not name
Subsystem of SRR9205688.asm1 (Gibbons-Lab/2021_microbiome_course_data), a genome-scale metabolic model of an organism or community that the file does not name. It holds 17 reactions and 9 genes.
The model file names no subsystems; reactions are grouped by the subsystem or pathway that their identifiers have in BiGG, VMH, KEGG or MetaCyc, so a group may be only a fragment of its pathway.

1. L-alanyl-gamma-L-glutamate peptidase (LALGP), EC 3.4.13.18
   L-alanine-L-glutamate + H2O => L-Alanine + L-Glutamate  (cytosol)
   Genes: k141_66_13

2. Murein D,D-endopeptidase (murein3px4p) (periplasm) (MDDEP2pp)
   H2O + Two disacharide linked murein units, tripeptide crosslinked tetrapeptide (A2pm->D-ala) (middle of chain) => Two linked disacharide tetrapeptide and tripeptide murein units (uncrosslinked, middle of chain)  (periplasm)
   Genes: k141_44_63

3. Murein lytic transglycosylase (murein4p3p) (periplasm) (MLTGY2pp)
   Two linked disacharide tetrapeptide and tripeptide murein units (uncrosslinked, middle of chain) => N-Acetyl-D-glucosamine(anhydrous)N-Acetylmuramyl-tripeptide + N-Acetyl-D-glucosamine(anhydrous)N-Acetylmuramyl-tetrapeptide  (periplasm)
   Genes: k141_70_177

4. N-Acetyl-D-glucosamine(anhydrous)N-Acetylmuramyl-tripeptide amidase (periplasm) (AGM3PApp)
   N-Acetyl-D-glucosamine(anhydrous)N-Acetylmuramyl-tripeptide + H2O => L-alanine-D-glutamate-meso-2,6-diaminoheptanedioate + N-Acetyl-D-glucosamine(anhydrous)N-Acetylmuramic acid  (periplasm)
   Genes: k141_67_38

5. N-Acetyl-D-glucosamine(anhydrous)N-Acetylmuramyl-tetrapeptide amidase (periplasm) (AGM4PApp)
   N-Acetyl-D-glucosamine(anhydrous)N-Acetylmuramyl-tetrapeptide + H2O => L-alanine-D-glutamate-meso-2,6-diaminoheptanedioate-D-alanine + N-Acetyl-D-glucosamine(anhydrous)N-Acetylmuramic acid  (periplasm)
   Genes: k141_67_38

6. Tetrapeptide (LalaDgluMdapDala) transport via ABC system (periplasm) (4PEPTabcpp)
   L-alanine-D-glutamate-meso-2,6-diaminoheptanedioate-D-alanine [periplasm] + ATP [cytosol] + H2O [cytosol] => L-alanine-D-glutamate-meso-2,6-diaminoheptanedioate-D-alanine [cytosol] + ADP [cytosol] + H+ [cytosol] + Phosphate [cytosol]

7. Tetrapeptide L,D-carboxypeptidase (4PCP)
   L-alanine-D-glutamate-meso-2,6-diaminoheptanedioate-D-alanine + H2O => L-alanine-D-glutamate-meso-2,6-diaminoheptanedioate + D-Alanine  (cytosol)
   Genes: k141_23_112

8. UDP-N-acetylmuramate:L-alanyl-gamma-D-glutamyl-meso-diaminopimelate ligase (UM3PL)
   L-alanine-D-glutamate-meso-2,6-diaminoheptanedioate + ATP + UDP-N-acetylmuramate => ADP + H+ + Phosphate + UDP-N-acetylmuramoyl-L-alanyl-D-gamma-glutamyl-meso-2,6-diaminopimelate  (cytosol)
   Genes: k141_46_90

9. UDP-N-acetylmuramate:L-alanyl-gamma-D-glutamyl-meso-diaminopimelate-D-alanine ligase (UM4PL)
   L-alanine-D-glutamate-meso-2,6-diaminoheptanedioate-D-alanine + ATP + UDP-N-acetylmuramate => ADP + H+ + Phosphate + UDP-N-acetylmuramoyl-L-alanyl-D-gamma-glutamyl-meso-2,6-diaminopimelate-D-alanine  (cytosol)
   Genes: k141_46_90

10. UDP-N-acetylmuramoyl-L-alanyl-D-gamma-glutamyl-meso-2,6-diaminopimelate-D-alanine L,D-carboxypeptidase (UM4PCP)
   H2O + UDP-N-acetylmuramoyl-L-alanyl-D-gamma-glutamyl-meso-2,6-diaminopimelate-D-alanine => D-Alanine + UDP-N-acetylmuramoyl-L-alanyl-D-gamma-glutamyl-meso-2,6-diaminopimelate  (cytosol)
   Genes: k141_23_112

11. Murein D,D-endopeptidase (murein5px4p) (periplasm) (MDDEP3pp)
   H2O + Two disacharide linked murein units, pentapeptide crosslinked tetrapeptide (A2pm->D-ala) (middle of chain) => Two linked disacharide pentapeptide and tetrapeptide murein units (uncrosslinked, middle of chain)  (periplasm)
   Genes: k141_44_63

12. Murein D,D-endopeptidase (murein4px4px4p) (periplasm) (MDDEP4pp)
   H2O + Three disacharide linked murein units (tetrapeptide crosslinked tetrapeptide (A2pm->D-ala) & tetrapeptide corsslinked tetrapeptide (A2pm->D-ala)) (middle of chain) => Three disacharide linked murein units (tetrapeptide crosslinked tetrapeptide (A2pm->D-ala), one uncrosslinked tetrapaptide) (middle of chain)  (periplasm)
   Genes: k141_44_63

13. Murein lytic transglycosylase (murein4px4p4p) (periplasm) (MLTGY4pp)
   Three disacharide linked murein units (tetrapeptide crosslinked tetrapeptide (A2pm->D-ala), one uncrosslinked tetrapaptide) (middle of chain) => N-Acetyl-D-glucosamine(anhydrous)N-Acetylmuramyl-tetrapeptide + Two disacharide linked murein units, tetrapeptide corsslinked tetrapeptide (A2pm->D-ala) (middle of chain)  (periplasm)
   Genes: k141_70_177

14. Murein D,D-endopeptidase (murein4px4p) (periplasm) (MDDEP1pp)
   H2O + Two disacharide linked murein units, tetrapeptide corsslinked tetrapeptide (A2pm->D-ala) (middle of chain) => Two linked disacharide tetrapeptide murein units (uncrosslinked, middle of chain)  (periplasm)
   Genes: k141_44_63

15. Murein lytic transglycosylase (murein4p4p) (periplasm) (MLTGY1pp)
   Two linked disacharide tetrapeptide murein units (uncrosslinked, middle of chain) => 2 N-Acetyl-D-glucosamine(anhydrous)N-Acetylmuramyl-tetrapeptide  (periplasm)
   Genes: k141_70_177

16. Murein L,D-endopeptidase (murein3px3p) (periplasm) (MLDEP1pp)
   H2O + Two disacharide linked murein units, tripeptide crosslinked tripeptide (A2pm->A2pm) (middle of chain) => Two linked disacharide tripeptide murein units (uncrosslinked, middle of chain)  (periplasm)
   Genes: k141_12_75 or k141_24_165 or k141_58_47

17. Murein lytic transglycosylase (murein3p3p) (periplasm) (MLTGY3pp)
   Two linked disacharide tripeptide murein units (uncrosslinked, middle of chain) => 2 N-Acetyl-D-glucosamine(anhydrous)N-Acetylmuramyl-tripeptide  (periplasm)
   Genes: k141_70_177